1414851.3 (emmamglass/ProbioticsAndWomensHealth): Lipopolysaccharide biosynthesis
Organism: Pelistega indica
21 reactions and 25 genes.
The model file names no subsystems; reactions are grouped by the subsystem or pathway that their identifiers have in BiGG, VMH, KEGG or MetaCyc, so a group may be only a fragment of its pathway.
Gene identifiers with a prefix, such as our:CEQ07_07760, appear to be sequence matches in KEGG and can belong to other species.

1. Udp-2,3-Diacylglucosamine Pyrophosphatase, EC 3.6.1.54
   H2O + UDP-2,3-bis(3-hydroxytetradecanoyl)glucosamine → 2 H+ + UMP + Lipid X  (cytosol)
   Genes: our:CEQ07_07760

2. Udp-2,3-Bis(3-Hydroxytetradecanoyl)Glucosamine:2,3-Bis-(3-Hydroxytetradecanoyl)-Alpha-D-Glucosaminyl-1-Phosphate 2,3-Bis(3-Hydroxytetradecanoyl)-Glucosaminyltransferase, EC 2.4.1.182
   UDP-2,3-bis(3-hydroxytetradecanoyl)glucosamine + Lipid X ⇌ Lipid A disaccharide + UDP  (cytosol)
   Genes: amim:MIM_c19460

3. Lipid-A 4'-Kinase, EC 2.7.1.130
   Lipid A disaccharide + ATP ⇌ Lipid IV(A) + ADP + H+  (cytosol)
   Genes: vei:Veis_4893 or our:CEQ07_08135

4. Cmp-3-Deoxy-D-Manno-Oct-2-Ulosonate:Lipid Iva 3-Deoxy-D-Manno-Oct-2-Ulosonate Transferase, EC 2.4.99.12
   CMP-KDO + Lipid IV(A) ⇌ KDO-lipid IV(A) + CMP + H+  (cytosol)
   Genes: hhl:Halha_2401 or tat:KUM_0957

5. Atp:(Kdo)-Lipid Iva 3-Deoxy-Alpha-D-Manno-Oct-2-Ulopyranose 4-Phosphotransferase, EC 2.7.1.166
   KDO-lipid IV(A) + ATP ⇌ 4-O-Phospho-alpha-Kdo-(2->6)-lipid IVA + ADP + H+  (cytosol)
   Genes: aka:TKWG_15535

6. Cmp-3-Deoxy-D-Manno-Oct-2-Ulosonate:(Kdo)-Lipid Iva 3-Deoxy-D-Manno-Oct-2-Ulosonate Transferase, EC 2.4.99.13
   CMP-KDO + KDO-lipid IV(A) ⇌ kdo2-lipid iva + CMP + H+  (cytosol)
   Genes: hhl:Halha_2401 or tat:KUM_0957

7. LAUROYLACYLTRAN-RXN, EC 2.3.1.-, 2.3.1.241
   kdo2-lipid iva + Dodecanoyl-ACP ⇌ Lauroyl-KDO2-lipid IV(A) + ACP  (cytosol)
   Genes: tas:TASI_1412

8. Endotoxin Synthesis (myristoyl transferase), EC 2.3.1.-
   kdo2-lipid a + ACP ⇌ Lauroyl-KDO2-lipid IV(A) + Myristoyl-ACP  (cytosol)
   Genes: btrh:F543_17070

9. (3R)-3-Hydroxymyristoyl-[Acyl-Carrier Protein]:Udp-3-O-[(3R)-3-Hydroxymyristoyl]-Alpha-D-Glucosamine N-Acetyltransferase, EC 2.3.1.191
   UDP-2,3-bis(3-hydroxytetradecanoyl)glucosamine + ACP ⇌ UDP-3-O-(beta-hydroxymyristoyl)-D-glucosamine + HMA  (cytosol)
   Genes: our:CEQ07_05900

10. LpxC deacetylase, EC 3.5.1.108
   UDP-3-O-(beta-hydroxymyristoyl)-N-acetylglucosamine + H2O ⇌ UDP-3-O-(beta-hydroxymyristoyl)-D-glucosamine + Acetate  (cytosol)
   Genes: bpj:B2904_orf731 or amim:MIM_c09820 or bhp:BHAMNSH16_10135

11. (R)-3-Hydroxytetradecanoly-[Acyl-Carrier-Protein]:Udp-N-Acetyl-Glucosamine 3-O-(3-Hydroxytetradecanoyl)Transferase, EC 2.3.1.129
   UDP-N-acetylglucosamine + H+ + HMA ⇌ UDP-3-O-(beta-hydroxymyristoyl)-N-acetylglucosamine + ACP  (cytosol)
   Genes: amim:MIM_c19450

12. 2-Dehydro-3-deoxy-D-octonate-8-phosphate, EC 2.5.1.55, 4.1.2.16
   H2O + Phosphoenolpyruvate + D-Arabinose5-phosphate → 3-Deoxy-D-manno-octulosonate8-phosphate + Phosphate  (cytosol)
   Genes: bpt:Bpet1801

13. 3-Deoxy-Manno-Octulosonate-8-Phosphatase, EC 3.1.3.45
   H2O + 3-Deoxy-D-manno-octulosonate8-phosphate → Phosphate + KDO  (cytosol)
   Genes: pud:G9Q38_05550

14. CTP:3-deoxy-D-manno-octulosonate cytidylyltransferase, EC 2.7.7.38
   KDO + CTP → CMP-KDO + PPi + H+  (cytosol)
   Genes: our:CEQ07_08145 or lyj:FKV23_08795

15. D-Glycero-Alpha-D-Manno-Heptose 1,7-Bisphosphate 7-Phosphohydrolase, EC 3.1.3.83
   (5R)-5-[(1R)-1-hydroxy-2-(phosphonatooxy)ethyl]-1-O-phosphonato-alpha-D-lyxopyranose + H2O ⇌ 1-O-phosphonato-D-glycero-alpha-D-manno-heptopyranose + Phosphate  (cytosol)
   Genes: axo:NH44784_012641

16. sedoheptulose 7-phosphate isomerase, EC 5.3.1.28
   Sedoheptulose7-phosphate ⇌ D-Glycero-D-manno-heptose7-phosphate  (cytosol)
   Genes: aka:TKWG_03535

17. D-glycero-D-manno-heptose 7-phosphate kinase, EC 2.7.1.167
   D-Glycero-D-manno-heptose7-phosphate + ATP ⇌ D-Glycero-D-manno-heptose1-7-bisphosphate + ADP + H+  (cytosol)
   Genes: our:CEQ07_07150 or achr:C2U31_14215

18. D-Glycero-Beta-D-Manno-Heptose 1,7-Bisphosphate 7-Phosphohydrolase, EC 3.1.3.82
   H2O + D-Glycero-D-manno-heptose1-7-bisphosphate ⇌ Phosphate + D-Glycero-D-manno-heptose1-phosphate  (cytosol)
   Genes: axo:NH44784_012641

19. D-glycero-D-manno-hepose 1-phosphate adenyltransferase, EC 2.7.7.70
   ATP + D-Glycero-D-manno-heptose1-phosphate → PPi + ADP-D-glycero-D-manno-heptose  (cytosol)
   Genes: bhz:ACR54_04198

20. ADP-D-glycero-D-manno-heptose 6-epimerase, EC 5.1.3.20
   ADP-D-glycero-D-manno-heptose ⇌ ADP-L-glycero-D-manno-heptose  (cytosol)
   Genes: axo:NH44784_003621 or amim:MIM_c22740

21. D-glycero-alpha-D-manno-heptose 7-phosphate aldose-ketose-isomerase, EC 5.3.1.28
   Sedoheptulose7-phosphate ⇌ (5R)-5-[(1R)-1-hydroxy-2-(phosphonatooxy)ethyl]-alpha-D-lyxopyranose  (cytosol)
   Genes: aka:TKWG_03535

Genes: bhz:ACR54_04198, axo:NH44784_003621, amim:MIM_c22740, btrh:F543_17070, aka:TKWG_15535, vei:Veis_4893, our:CEQ07_08135, our:CEQ07_08145, lyj:FKV23_08795, tas:TASI_1412, bpj:B2904_orf731, amim:MIM_c09820, bhp:BHAMNSH16_10135, amim:MIM_c19460, our:CEQ07_07150, achr:C2U31_14215, our:CEQ07_07760, hhl:Halha_2401, tat:KUM_0957, our:CEQ07_05900, bpt:Bpet1801, axo:NH44784_012641, amim:MIM_c19450, pud:G9Q38_05550, aka:TKWG_03535